One subsystem of iCN718 strain model 470.2671, a genome-scale metabolic model of Acinetobacter baumannii strain 470.2671: 18 reactions and 16 genes.

- L-Aspartate + Fumarate → H+ + Iminoaspartate + Succinate in the cytosol. L-aspartate oxidase (EC 1.5.99), encoded by ABAYE0935.
- Dihydroxyacetone phosphate + Iminoaspartate → 2 H2O + Phosphate + Quinolinate in the cytosol. Quinolinate synthase (EC 2.5.1.72), encoded by ABAYE3104.
- 2 H+ + 5-Phospho-alpha-D-ribose 1-diphosphate + Quinolinate → CO2 + Nicotinate D-ribonucleotide + Diphosphate in the cytosol. Nicotinate-nucleotide diphosphorylase (carboxylating) (EC 2.4.2.19), encoded by ABAYE3823.
- H2O + Nicotinate D-ribonucleotide → Nicotinate D-ribonucleoside + Phosphate in the cytosol. 5'-nucleotidase (EC 3.1.3.-, 3.1.3.5), encoded by ABAYE1047 or ABAYE1886.
- Nicotinate D-ribonucleotide + Diphosphate → H+ + Nicotinate + 5-Phospho-alpha-D-ribose 1-diphosphate in the cytosol. NAPRTase (rev) (EC 2.4.2.11), encoded by ABAYE0102.
- ATP C10H12N5O13P3 + H+ + Nicotinate D-ribonucleotide → Deamino-NAD+ + Diphosphate in the cytosol. Nicotinate-nucleotide adenylyltransferase (EC 2.7.7.1, 2.7.7.18), encoded by ABAYE0916 or ABAYE0916.
- ATP C10H12N5O13P3 + Deamino-NAD+ + L-Glutamine + H2O → AMP C10H12N5O7P + L-Glutamate + H+ + Nicotinamide adenine dinucleotide + Diphosphate in the cytosol. Nicotinate-mononucleotide adenylyltransferase (EC 6.3.5.1), encoded by ABAYE2955.
- Deamino-NAD+ + H2O ⇌ AMP C10H12N5O7P + 2 H+ + Nicotinate D-ribonucleotide in the cytosol. Deamino-NAD+ nucleotidohydrolase (EC 3.6.1.22, 3.6.1.9), encoded by ABAYE2666.
- L-Aspartate + Nicotinamide adenine dinucleotide ⇌ 2 H+ + Iminoaspartate + Nicotinamide adenine dinucleotide - reduced in the cytosol. L-aspartate oxidase (EC 1.4.1.21), encoded by ABAYE2838.
- L-Aspartate + Nicotinamide adenine dinucleotide phosphate ⇌ 2 H+ + Iminoaspartate + Nicotinamide adenine dinucleotide phosphate - reduced in the cytosol. L-aspartate oxidase (EC 1.4.1.21), encoded by ABAYE2838.
- L-Aspartate + O2 → Hydrogen peroxide + H+ + Iminoaspartate in the cytosol. L-aspartate oxidase (EC 1.4.3.16), encoded by ABAYE0935.
- H2O + Nicotinamide → Nicotinate + Ammonium in the cytosol. Nicotinamidase (EC 3.5.1.19), encoded by ABAYE0059.
- ATP C10H12N5O13P3 + Nicotinamide adenine dinucleotide → ADP C10H12N5O10P2 + H+ + Nicotinamide adenine dinucleotide phosphate in the cytosol. NAD kinase (EC 2.7.1.23), encoded by ABAYE1199.
- 2 H+ [extracellular space] + Nicotinamide adenine dinucleotide - reduced [cytosol] + Nicotinamide adenine dinucleotide phosphate [cytosol] → 2 H+ [cytosol] + Nicotinamide adenine dinucleotide [cytosol] + Nicotinamide adenine dinucleotide phosphate - reduced [cytosol]. NAD(P) transhydrogenase (EC 1.6.1.1), encoded by ABAYE1147.
- H2O + Nicotinamide adenine dinucleotide → AMP C10H12N5O7P + 2 H+ + NMN C11H14N2O8P in the cytosol. NAD diphosphatase (EC 3.6.1.22, 3.6.1.9), encoded by ABAYE2666.
- H2O + NMN C11H14N2O8P → Phosphate + N Ribosylnicotinamide C11H15N2O5 in the cytosol. Nicotinamide ribonucleotide phosphohydrolase (EC 3.1.3.-, 3.1.3.5), encoded by ABAYE1047 or ABAYE1886.
- ATP C10H12N5O13P3 + H+ + NMN C11H14N2O8P → Nicotinamide adenine dinucleotide + Diphosphate in the cytosol. Nicotinamide-nucleotide adenylyltransferase (EC 2.7.7.1, 2.7.7.18), encoded by ABAYE0916 or ABAYE0916.
- Nicotinamide adenine dinucleotide - reduced + Nicotinamide adenine dinucleotide phosphate → H+ + Nicotinamide adenine dinucleotide + Nicotinamide adenine dinucleotide phosphate - reduced in the cytosol. THD1, encoded by ABAYE3191 and ABAYE3192 and ABAYE3193. Closed in the default model.

Genes: ABAYE0935, ABAYE3104, ABAYE3823, ABAYE1047, ABAYE1886, ABAYE0102, ABAYE0916, ABAYE2955, ABAYE0059, ABAYE1199, ABAYE1147, ABAYE2838, ABAYE2666, ABAYE3191, ABAYE3192, ABAYE3193

Subsystem: Nicotinate and nicotinamide metabolism